Path2Models BMID000000141708: Arginine and proline metabolism
Organism: Thermincola potens (strain JR)
40 reactions and 65 genes.
The model assigns no subsystems; reactions are grouped by the KEGG pathway of their KEGG reaction, so a group may be only a fragment of its pathway. Arrows are two-way because the pipeline did not curate directions.

reaction | equation | compartment | EC | gene rule | PMID
MNXR32767_i: L-Glutamate:ammonia ligase (ADP-forming) | H(+) + L-glutamine zwitterion + ADP + phosphate <=> NH4(+) + ATP + L-glutamate | intracellular | 6.3.1.2 | TherJR_0709 or TherJR_0710 or MetaCyc_GHIM_734_MONOMER or MetaCyc_GHIM_735_MONOMER | -
MNXR30582_i: acetyl-CoA:L-glutamate N-acetyltransferase | H(+) + CoA + N-acetyl-L-glutamate(2-) <=> acetyl-CoA(4-) + L-glutamate | intracellular | 2.1.4.1, 2.3.1.1 | TherJR_0347 or TherJR_2288 or MetaCyc_GHIM_372_MONOMER | -
MNXR30610_i: N2-Acetyl-L-ornithine:2-oxoglutarate aminotransferase | 2-oxoglutarate + N(2)-acetyl-L-ornithine zwitterion <=> 2-acetamido-5-oxopentanoate + L-glutamate | intracellular | 2.6.1.11 | TherJR_0351 or MetaCyc_GHIM_376_MONOMER | -
MNXR571_i: N-acetyl-L-glutamate-5-semialdehyde:NADP+ 5-oxidoreductase (phosphrylating) | H(+) + N-acetyl-L-gamma-glutamyl phosphate(3-) + NADPH <=> 2-acetamido-5-oxopentanoate + NADP(+) + phosphate | intracellular | 1.2.1.38 | TherJR_0346 or MetaCyc_GHIM_371_MONOMER | -
MNXR55820_i: L-Proline:NADP+ 5-oxidoreductase | 2 H(+) + (S)-1-pyrroline-5-carboxylate + NADPH <=> L-proline + NADP(+) | intracellular | 1.5.1.2 | TherJR_2122 or MetaCyc_GHIM_2170_MONOMER | -
MNXR3012_i: trans-4-Hydroxy-L-proline:NADP+ 5-oxidoreductase | H(+) + H(+) + NADPH + 1-pyrroline-3-hydroxy-5-carboxylate <=> NADP(+) + trans-4-hydroxy-L-proline zwitterion | intracellular | 1.5.1.12, 1.5.1.2 | TherJR_2122 | -
MNXR3011_i: trans-4-Hydroxy-L-proline:NAD+ 5-oxidoreductase | H(+) + H(+) + NADH(2-) + 1-pyrroline-3-hydroxy-5-carboxylate <=> NAD(+) + trans-4-hydroxy-L-proline zwitterion | intracellular | 1.5.1.12, 1.5.1.2 | TherJR_2122 | -
MNXR59472_i: trans-4-Hydroxy-L-proline:(acceptor) oxidoreductase | H(+) + FADH2 + 1-pyrroline-3-hydroxy-5-carboxylate <=> trans-4-hydroxy-L-proline zwitterion + FAD | intracellular | 1.5.-.-, 1.5.1.12, 1.5.99.8 | TherJR_2122 | -
MNXR4062_i: L-Proline:NAD+ 5-oxidoreductase | H(+) + H(+) + NADH(2-) + (S)-1-pyrroline-5-carboxylate <=> L-proline + NAD(+) | intracellular | 1.5.1.2, 1.5.99.8 | TherJR_2122 | -
MNXR32818_i: L-glutamate:NAD+ oxidoreductase (deaminating) | H2O + NAD(+) + L-glutamate <=> H(+) + NADH(2-) + NH4(+) + 2-oxoglutarate | intracellular | 1.4.1.2, 1.4.1.3, 1.4.1.4 | TherJR_1707 or TherJR_2387 | -
MNXR59766_i: L-erythro-4-hydroxyglutamate:2-oxoglutarate aminotransferase | 2-oxoglutarate + 4-hydroxy-L-glutamate(1-) <=> L-glutamate + D-4-hydroxy-2-oxoglutarate | intracellular | 2.6.1.1, 2.6.1.23 | TherJR_2387 | -
MNXR56317_i: D-4-Hydroxy-2-oxoglutarate glyoxylate-lyase | pyruvate + glyoxylate <=> D-4-hydroxy-2-oxoglutarate | intracellular | 4.1.1.3, 4.1.2.14, 4.1.3.16 | TherJR_1720 or TherJR_2255 | -
MNXR59767_i: D-Aspartate:2-oxoglutarate aminotransferase | 4-hydroxy-L-glutamate(1-) + oxaloacetate <=> D-4-hydroxy-2-oxoglutarate + D-aspartate(1-) | intracellular | 2.6.1.21 | TherJR_2387 | -
MNXR33559_i: N2-Acetyl-L-ornithine:L-glutamate N-acetyltransferase | L-ornithinium(1+) + N-acetyl-L-glutamate(2-) <=> N(2)-acetyl-L-ornithine zwitterion + L-glutamate | intracellular | 2.3.1.35 | TherJR_0347 or MetaCyc_GHIM_372_MONOMER | -
MNXR437_i: N2-Acetyl-L-ornithine amidohydrolase | H2O + N(2)-acetyl-L-ornithine zwitterion <=> L-ornithinium(1+) + acetate | intracellular | 3.5.1.14, 3.5.1.16 | TherJR_0347 or MetaCyc_GHIM_314_MONOMER | -
MNXR3940_i: Carbamoyl-phosphate:L-ornithine carbamoyltransferase | H(+) + L-citrulline zwitterion + phosphate <=> L-ornithinium(1+) + carbamoyl phosphate(2-) | intracellular | 2.1.3.3 | TherJR_0353 or MetaCyc_GHIM_378_MONOMER | -
MNXR780_i: L-Arginine amidinohydrolase | H2O + L-argininium(1+) <=> L-ornithinium(1+) + urea | intracellular | 3.5.3.1 | MetaCyc_GHIM_628_MONOMER | -
MNXR5297_i: Urea amidohydrolase | 2 H(+) + urea + H2O <=> CO(2) + 2 NH4(+) | intracellular | 3.5.1.5 | TherJR_0605 or TherJR_0606 or TherJR_0607 or MetaCyc_GHIM_632_MONOMER or MetaCyc_GHIM_630_MONOMER or MetaCyc_GHIM_631_MONOMER | -
MNXR484_i: S-adenosyl-L-methionine carboxy-lyase [(5-deoxy-5-adenosyl)(3-aminopropyl)methylsulfonium-forming] | H(+) + S-adenosyl-L-methionine <=> CO(2) + S-adenosylmethioninaminium | intracellular | 4.1.1.50 | TherJR_1778 or MetaCyc_GHIM_1819_MONOMER | -
MNXR4892_i: S-adenosylmethioninamine:putrescine 3-aminopropyltransferase | H(+) + spermidine(3+) + 5'-S-methyl-5'-thioadenosine <=> putrescine + S-adenosylmethioninaminium | intracellular | 2.5.1.16 | TherJR_1056 or MetaCyc_GHIM_1085_MONOMER or MetaCyc_GHIM_2067_MONOMER | -
MNXR4895_i: S-adenosylmethioninamine:spermidine 3-aminopropyltransferase | H(+) + 5'-S-methyl-5'-thioadenosine + spermine(4+) <=> spermidine(3+) + S-adenosylmethioninaminium | intracellular | 2.5.1.16, 2.5.1.22 | TherJR_1056 or MetaCyc_GHIM_1840_MONOMER | -
MNXR558_i: Agmatine amidinohydrolase | H2O + agmatinium(2+) <=> urea + putrescine | intracellular | 3.5.3.11 | TherJR_0603 or TherJR_1057 or MetaCyc_GHIM_628_MONOMER or MetaCyc_GHIM_1086_MONOMER | -
MNXR7024_i: Creatine amidinohydrolase | H2O + creatine zwitterion <=> urea + sarcosine | intracellular | 3.5.3.3 | MetaCyc_GHIM_1773_MONOMER | -
MNXR778_i: L-arginine carboxy-lyase (agmatine-forming) | H(+) + L-argininium(1+) <=> CO(2) + agmatinium(2+) | intracellular | 4.1.1.19 | TherJR_0604 or TherJR_1055 or MetaCyc_GHIM_629_MONOMER or MetaCyc_GHIM_1084_MONOMER | -
MNXR6370_i: Carbon-dioxide:ammonia ligase (ADP-forming,carbamate-phosphorylating) | 3 H(+) + carbamoyl phosphate(2-) + 2 ADP + phosphate <=> CO(2) + NH4(+) + H2O + 2 ATP | intracellular | 6.3.4.16 | MetaCyc_GHIM_377_MONOMER or MetaCyc_GHIM_1871_MONOMER or MetaCyc_GHIM_1872_MONOMER | -
MNXR1064_i: ATP:carbamate phosphotransferase | 2 H(+) + carbamoyl phosphate(2-) + ADP <=> CO(2) + NH4(+) + ATP | intracellular | 2.7.2.2 | - | -
MNXR55041_i: 4-Guanidinobutanamide amidohydrolase | H2O + 4-guanidiniumylbutanamide(1+) <=> 4-guanidinobutanoic acid zwitterion + NH4(+) | intracellular | 3.5.1.4 | TherJR_1099 or MetaCyc_GHIM_896_MONOMER | -
MNXR32746_i: L-Glutamine amidohydrolase | H2O + L-glutamine zwitterion <=> NH4(+) + L-glutamate | intracellular | 1.4.1.13, 1.4.7.1, 3.5.1.2, 3.5.1.38, 4.3.3.6, 6.3.5.4, 6.3.5.5 | TherJR_0709 or TherJR_0710 or MetaCyc_GHIM_377_MONOMER or MetaCyc_GHIM_685_MONOMER or MetaCyc_GHIM_1019_MONOMER or MetaCyc_GHIM_1748_MONOMER or MetaCyc_GHIM_1871_MONOMER or MetaCyc_GHIM_1872_MONOMER or MetaCyc_GHIM_690_MONOMER or MetaCyc_GHIM_737_MONOMER | -
MNXR32778_i: ATP:L-glutamate 5-phosphotransferase | ATP + L-glutamate <=> L-gamma-glutamyl phosphate(2-) + ADP | intracellular | 2.7.2.11 | TherJR_2518 or MetaCyc_GHIM_2571_MONOMER | -
MNXR2454_i: L-glutamate-5-semialdehyde:NADP+ 5-oxidoreductase (phosphorylating) | H(+) + L-gamma-glutamyl phosphate(2-) + NADPH <=> L-glutamic 5-semialdehyde zwitterion + NADP(+) + phosphate | intracellular | 1.2.1.41 | TherJR_2517 or MetaCyc_GHIM_2570_MONOMER | -
MNXR2453_i: R03314 | H(+) + H2O + (S)-1-pyrroline-5-carboxylate <=> L-glutamic 5-semialdehyde zwitterion | intracellular | - | - | -
MNXR33333_i: L-Glutamate:NADP+ oxidoreductase (deaminating) | H2O + NADP(+) + L-glutamate <=> H(+) + NH4(+) + 2-oxoglutarate + NADPH | intracellular | 1.4.1.13, 1.4.1.2, 1.4.1.3, 1.4.1.4 | TherJR_1707 or TherJR_2387 or MetaCyc_GHIM_1748_MONOMER or MetaCyc_GHIM_737_MONOMER | -
MNXR3851_i: N2-(D-1,3-dicarboxypropyl)-L-arginine:NADP+ oxidoreductase (L-arginine-forming) | H2O + D-nopalinate(1-) + NADP(+) <=> H(+) + 2-oxoglutarate + NADPH + L-argininium(1+) | intracellular | 1.5.1.19 | MetaCyc_GHIM_2465_MONOMER | -
MNXR782_i: 2-(Nomega-L-arginino)succinate arginine-lyase (fumarate-forming) | L-argininium(1+) + fumarate(2-) <=> (N(omega)-L-arginino)succinate(1-) | intracellular | 4.3.2.1 | TherJR_0356 or MetaCyc_GHIM_381_MONOMER | -
MNXR783_i: L-Citrulline:L-aspartate ligase (AMP-forming) | H(+) + diphosphate(3-) + AMP + (N(omega)-L-arginino)succinate(1-) <=> L-citrulline zwitterion + ATP + L-aspartate(1-) | intracellular | 6.3.4.5 | TherJR_0354 or MetaCyc_GHIM_379_MONOMER | -
MNXR3689_i: N4-Acetylaminobutanal:NAD+ oxidoreductase | 2 H(+) + NADH(2-) + 4-acetamidobutanoate <=> 4-acetamidobutanal + H2O + NAD(+) | intracellular | 1.2.1.3 | MetaCyc_GHIM_655_MONOMER | -
MNXR4831_i: N-succinyl-L-glutamate 5-semialdehyde:NAD+ oxidoreductase | 2 H(+) + NADH(2-) + N-(3-carboxylatopropanoyl)-L-glutamate(3-) <=> N-succinyl-L-glutamic 5-semialdehyde(2-) + H2O + NAD(+) | intracellular | 1.2.1.71 | MetaCyc_GHIM_655_MONOMER | -
MNXR56693_i: L-proline:(acceptor) oxidoreductase | H(+) + AH2 + (S)-1-pyrroline-5-carboxylate <=> L-proline + an oxidized electron acceptor | intracellular | 1.5.99.8 | TherJR_2122 | -
MNXR382_i: ATP:N-acetyl-L-glutamate 5-phosphotransferase | ATP + N-acetyl-L-glutamate(2-) <=> N-acetyl-L-gamma-glutamyl phosphate(3-) + ADP | intracellular | 2.7.2.8 | TherJR_0350 or MetaCyc_GHIM_375_MONOMER | -
MNXR6028_i: Creatinine amidohydrolase | creatinine + H2O <=> creatine zwitterion | intracellular | 3.5.2.10 | TherJR_2259 or MetaCyc_GHIM_2307_MONOMER | -

Genes: TherJR_0605, TherJR_0606, TherJR_0607, MetaCyc_GHIM_632_MONOMER, MetaCyc_GHIM_630_MONOMER, MetaCyc_GHIM_631_MONOMER, TherJR_0354, MetaCyc_GHIM_379_MONOMER, TherJR_0356, MetaCyc_GHIM_381_MONOMER, TherJR_0709, TherJR_0710, MetaCyc_GHIM_734_MONOMER, MetaCyc_GHIM_735_MONOMER, TherJR_1056, MetaCyc_GHIM_1085_MONOMER, MetaCyc_GHIM_2067_MONOMER, TherJR_1778, MetaCyc_GHIM_1819_MONOMER, TherJR_0353, MetaCyc_GHIM_378_MONOMER, TherJR_0347, TherJR_2288, MetaCyc_GHIM_372_MONOMER, TherJR_0350, MetaCyc_GHIM_375_MONOMER, TherJR_0346, MetaCyc_GHIM_371_MONOMER, TherJR_0351, MetaCyc_GHIM_376_MONOMER, TherJR_2122, MetaCyc_GHIM_2170_MONOMER, TherJR_2387, TherJR_1720, TherJR_2255, TherJR_1099, MetaCyc_GHIM_896_MONOMER, TherJR_0604, TherJR_1055, MetaCyc_GHIM_629_MONOMER, MetaCyc_GHIM_1084_MONOMER, TherJR_0603, TherJR_1057, MetaCyc_GHIM_628_MONOMER, MetaCyc_GHIM_1086_MONOMER, TherJR_2518, MetaCyc_GHIM_2571_MONOMER, TherJR_2517, MetaCyc_GHIM_2570_MONOMER, TherJR_2259, MetaCyc_GHIM_2307_MONOMER, MetaCyc_GHIM_1840_MONOMER, MetaCyc_GHIM_377_MONOMER, MetaCyc_GHIM_685_MONOMER, MetaCyc_GHIM_1019_MONOMER, MetaCyc_GHIM_1748_MONOMER, MetaCyc_GHIM_1871_MONOMER, MetaCyc_GHIM_1872_MONOMER, MetaCyc_GHIM_690_MONOMER, MetaCyc_GHIM_737_MONOMER, MetaCyc_GHIM_314_MONOMER, TherJR_1707, MetaCyc_GHIM_655_MONOMER, MetaCyc_GHIM_2465_MONOMER, MetaCyc_GHIM_1773_MONOMER